Vitamin B2 metabolism in Staphylococcus aureus subsp aureus CIG547
Subsystem of AGORA2 Staphylococcus aureus subsp aureus CIG547, a genome-scale metabolic model of Staphylococcus aureus subsp aureus CIG547, version 2.01. It holds 14 reactions and 14 genes.

1. 3,4-Dihydroxy-2-butanone-4-phosphate synthase, EC 4.1.99.12
   D-ribulose 5-phosphate(2-) -> 3,4-dihydroxy-2-butanone 4-phosphate + Formate + H+  (cytosol)
   Genes: 931442.3.2391_6.peg

2. riboflavin synthase, EC 2.5.1.9
   4-(1-D-Ribitylamino)-5-aminouracil + 3,4-dihydroxy-2-butanone 4-phosphate -> 6,7-Dimethyl-8-(1-D-ribityl)lumazine + 2 H2O + phosphate  (cytosol)
   Genes: 931442.3.2390_8.peg

3. riboflavin synthase, EC 2.5.1.9
   2 6,7-Dimethyl-8-(1-D-ribityl)lumazine -> 4-(1-D-Ribitylamino)-5-aminouracil + Riboflavin  (cytosol)
   Genes: 931442.3.2392_10.peg

4. Riboflavin Kinase, EC 2.7.1.26
   ATP + Riboflavin -> ADP + FMN + H+  (cytosol)
   Genes: 931442.3.1877_19_17.peg

5. FMN Adenylyltransferase, EC 2.7.7.2
   ATP + FMN + H+ -> FAD + Diphosphate  (cytosol)
   Genes: 931442.3.1877_19_17.peg

6. FMN reductase, EC 1.5.1.29
   FMN + H+ + NADH -> Reduced FMN + NAD+  (cytosol)
   Genes: DH50_RS09110

7. diaminohydroxyphosphoribosylaminopryrimidine deaminase (25drapp), EC 3.5.4.26
   2,5-Diamino-6-(ribosylamino)-4-(3H)-pyrimidinone 5-phosphate + H2O + H+ -> 5-Amino-6-(5-phosphoribosylamino)uracil + Ammonium  (cytosol)
   Genes: 931442.3.2393_2_5.peg

8. 5-amino-6-(5-phosphoribosylamino)uracil reductase, EC 1.1.1.193
   5-Amino-6-(5-phosphoribosylamino)uracil + H+ + NADPH -> 5-Amino-6-(5-phosphoribitylamino)uracil + NADP+  (cytosol)
   Genes: 931442.3.2393_2_5.peg

9. pyrimidine phosphatase, EC 3.1.3.-
   5-Amino-6-(5-phosphoribitylamino)uracil + H2O -> 4-(1-D-Ribitylamino)-5-aminouracil + phosphate  (cytosol)
   Genes: 931442.3.1575.peg

10. Ferroxidase, EC 1.16.3.1
   4 Fe2+ + 4 H+ + O2 -> 4 Fe3+ + 2 H2O  (cytosol)
   Genes: DH50_RS17570

11. GTP cyclohydrolase II, EC 3.5.4.25
   GTP + 3 H2O -> 2,5-Diamino-6-hydroxy-4-(5-phosphoribosylamino)-pyrimidine + Formate + 2 H+ + Diphosphate  (cytosol)
   Genes: 931442.3.2391_6.peg

12. diaminohydroxyphosphoribosylaminopyrimidine deaminase, EC 3.5.4.26
   2,5-Diamino-6-hydroxy-4-(5-phosphoribosylamino)-pyrimidine + H2O + H+ -> 5-Amino-6-(5-phosphoribosylamino)uracil + Ammonium  (cytosol)
   Genes: DH50_RS15925 and DH50_RS15925

13. GTP diphosphokinase, EC 2.7.6.5
   ATP + GTP -> AMP + Guanosine 3-diphosphate 5-triphosphate + H+  (cytosol)
   Genes: DH50_RS15245 or (DH50_RS12130 or DH50_RS05950)

14. 5-Nucleotidase (dTMP), EC 3.1.3.35, 3.1.3.5, 3.1.3.89
   H2O + NMN -> phosphate + N-Ribosylnicotinamide  (cytosol)
   Genes: DH50_RS07100 or DH50_RS17870

Genes: 931442.3.2393_2_5.peg, 931442.3.2391_6.peg, DH50_RS15925, DH50_RS17570, 931442.3.1877_19_17.peg, DH50_RS09110, DH50_RS15245, DH50_RS12130, DH50_RS05950, DH50_RS07100, DH50_RS17870, 931442.3.1575.peg, 931442.3.2390_8.peg, 931442.3.2392_10.peg